SRR9220655.asm1 (Gibbons-Lab/2021_microbiome_course_data): Starch and sucrose metabolism
Organism: an organism or community that the file does not name
8 reactions and 10 genes.
The model file names no subsystems; reactions are grouped by the subsystem or pathway that their identifiers have in BiGG, VMH, KEGG or MetaCyc, so a group may be only a fragment of its pathway.

1. 6PHBG_2
   Cellobiose 6 phosphate C12H21O14P + H2O → D-Glucose 6-phosphate + D-Glucose + 2 H+  (cytosol)
   Genes: k141_47_184 or k141_47_185

2. Maltose 6  phosphate glucosidase, EC 3.2.1.122
   H2O + Maltose 6'-phosphate ⇌ D-Glucose 6-phosphate + D-Glucose  (cytosol)
   Genes: k141_47_184 or k141_47_185

3. Beta-glucosidase, EC 3.2.1.21, 3.2.1.74
   Cellobiose + H2O ⇌ 2 D-Glucose  (cytosol)
   Genes: k141_3_58 or k141_45_152

4. FFSD_2
   H2O + Sucrose 6-phosphate → Beta-D-fructose + D-Glucose 6-phosphate  (cytosol)
   Genes: k141_27_86

5. Alpha glucosidase, EC 3.2.1.20
   H2O + Maltose → 2 D-Glucose  (cytosol)
   Genes: k141_15_68 or k141_26_136

6. Maltose phosphorylase, EC 2.4.1.8
   Maltose + Phosphate → Beta D Glucose 1 phosphate + D-Glucose  (cytosol)
   Genes: k141_17_15

7. PGMT_2
   Beta D Glucose 1 phosphate → D-Glucose 6-phosphate  (cytosol)
   Genes: k141_17_14

8. MNXR86162
   Maltose + Phosphate → H2O + Maltose 6'-phosphate  (cytosol)
   Genes: k141_15_103

Genes: k141_47_184, k141_47_185, k141_3_58, k141_45_152, k141_27_86, k141_15_68, k141_26_136, k141_17_15, k141_15_103, k141_17_14